A KEGG organism pathway
Organism: Sorangium cellulosum So ce56 (Prokaryotes > Bacteria > Myxococcota > Sorangium)
The steps and any description are KEGG's general ones. This genome's genes are matched to them by orthology.

Genes
sce2664: hypothetical protein [K10979]
unnamed protein product (sce3523): High confidence in function and specificity [K01971; EC 6.5.1.1]

The pathway described above: Non-homologous end-joining - Sorangium cellulosum So ce56
KEGG pathway scl03450
Class: Genetic Information Processing > Replication and repair

Nonhomologous end joining (NHEJ) eliminates DNA double-strand breaks (DSBs) by direct ligation. NHEJ involves binding of the KU heterodimer to double-stranded DNA ends, recruitment of DNA-PKcs (MRX complex in yeast), processing of ends, and recruitment of the DNA ligase IV (LIG4)-XRCC4 complex, which brings about ligation. A recent study shows that bacteria accomplish NHEJ using just two proteins (Ku and DNA ligase), whereas eukaryotes require many factors. NHEJ repairs DSBs at all stages of the cell cycle, bringing about the ligation of two DNA DSBs without the need for sequence homology, and so is error-prone.
